L-alanine biosynthesis I in an organism or community that the file does not name
Subsystem of Mada85 (Talon-Jost/SynCom), a genome-scale metabolic model of an organism or community that the file does not name. It holds 4 reactions and 2 genes.

reaction | equation | compartment | EC | gene rule | PMID
L-Leucine:2-oxoglutarate aminotransferase | 2-Oxoglutarate + L-Leucine <=> L-Glutamate + 4MOP | cytosol | 2.6.1.42 | gnl_DSMZ_unitig_0_quiver_consensus_943198_944280 | -
L-Valine:2-oxoglutarate aminotransferase | 2-Oxoglutarate + L-Valine <=> L-Glutamate + 3-Methyl-2-oxobutanoate | cytosol | 2.6.1.42 | gnl_DSMZ_unitig_0_quiver_consensus_943198_944280 | -
L-Isoleucine:2-oxoglutarate aminotransferase | 2-Oxoglutarate + L-Isoleucine <=> L-Glutamate + 3MOP | cytosol | 2.6.1.42 | gnl_DSMZ_unitig_0_quiver_consensus_943198_944280 | -
L-Valine:pyruvate aminotransferase | Pyruvate + L-Valine <=> L-Alanine + 3-Methyl-2-oxobutanoate | cytosol | 2.6.1.66 | gnl_DSMZ_unitig_0_quiver_consensus_214897_216063 | -